Cell Envelope Biosynthesis in an organism or community that the file does not name
Subsystem of test_model (AzizBenA/iABA974_SoF1_GEM), a genome-scale metabolic model of an organism or community that the file does not name. It holds 47 reactions and 32 genes.
The model file names no subsystems; reactions are grouped by the subsystem or pathway that their identifiers have in BiGG, VMH, KEGG or MetaCyc, so a group may be only a fragment of its pathway.

reaction | equation | compartment | EC | gene rule | PMID
3-hydroxyacyl-[acyl-carrier-protein] dehydratase (n-C8:0) | (R)-3-Hydroxyoctanoyl-[acyl-carrier protein] => H2O + Trans-Oct-2-enoyl-[acyl-carrier protein] | cytosol | 2.3.1.-, 2.3.1.85, 2.3.1.86, 4.2.1.58, 4.2.1.59, 4.2.1.61 | AAFOLC_02425 or AAFOLC_15765 | -
Enoyl-[acyl-carrier-protein] reductase (NADH) (n-C8:0) | H+ + NADH + Trans-Oct-2-enoyl-[acyl-carrier protein] => NAD+ + Octanoyl-ACP (n-C8:0ACP) | cytosol | 2.3.1.- | AAFOLC_02415 or AAFOLC_17860 | -
Fatty-acyl-ACP hydrolase | H2O + Octanoyl-ACP (n-C8:0ACP) => Acyl carrier protein + H+ + Octanoate (n-C8:0) | cytosol | 3.1.2.21 | - | -
Acyl-[acyl-carrier-protein] synthetase  (n-C14:1) | Acyl carrier protein + ATP + Tetradecenoate (n-C14:1) => AMP + Diphosphate + Cis-tetradec-7-enoyl-[acyl-carrier protein] (n-C14:1) | cytosol | 6.2.1.20 | - | -
Acyl-[acyl-carrier-protein] synthetase  (n-C16:1) | Acyl carrier protein + ATP + Hexadecenoate (n-C16:1) => AMP + Cis-hexadec-9-enoyl-[acyl-carrier protein] (n-C16:1) + Diphosphate | cytosol | - | - | -
Acyl-[acyl-carrier-protein] synthetase  (n-C12:0) | Acyl carrier protein + ATP + Dodecanoate (n-C12:0) => AMP + Dodecanoyl-ACP (n-C12:0ACP) + Diphosphate | cytosol | 6.2.1. | - | -
Enoyl-[acyl-carrier-protein] reductase (NADPH) (n-C8:0) | H+ + NADPH + Trans-Oct-2-enoyl-[acyl-carrier protein] => NADP+ + Octanoyl-ACP (n-C8:0ACP) | cytosol | 2.3.1.86 | AAFOLC_02415 or AAFOLC_17860 | -
D-alanine-D-alanine ligase (reversible) | 2 D-Alanine + ATP <=> ADP + D-Alanyl-D-alanine + H+ + Phosphate | cytosol | 6.3.2.4 | AAFOLC_22450 | -
UDP-N-acetylmuramoyl-L-alanyl-D-glutamyl-meso-2,6-diaminopimeloyl-D-alanyl-D-alanine synthetase | D-Alanyl-D-alanine + ATP + UDP-N-acetylmuramoyl-L-alanyl-D-gamma-glutamyl-meso-2,6-diaminopimelate => ADP + H+ + Phosphate + UDP-N-acetylmuramoyl-L-alanyl-D-glutamyl-meso-2,6-diaminopimeloyl-D-alanyl-D-alanine | cytosol | 6.3.2.10 | AAFOLC_02730 | -
Phospho-N-acetylmuramoyl-pentapeptide-transferase (meso-2,6-diaminopimelate) | Undecaprenyl phosphate + UDP-N-acetylmuramoyl-L-alanyl-D-glutamyl-meso-2,6-diaminopimeloyl-D-alanyl-D-alanine => Undecaprenyl-diphospho-N-acetylmuramoyl-L-alanyl-D-glutamyl-meso-2,6-diaminopimeloyl-D-alanyl-D-alanine + UMP | cytosol | 2.7.8.13 | AAFOLC_02725 | -
UDP-N-acetylglucosamine-N-acetylmuramyl-(pentapeptide)pyrophosphoryl-undecaprenol N-acetylglucosamine transferase | UDP-N-acetyl-D-glucosamine + Undecaprenyl-diphospho-N-acetylmuramoyl-L-alanyl-D-glutamyl-meso-2,6-diaminopimeloyl-D-alanyl-D-alanine => H+ + Undecaprenyl-diphospho-N-acetylmuramoyl-(N-acetylglucosamine)-L-ala-D-glu-meso-2,6-diaminopimeloyl-D-ala-D-ala + UDP | cytosol | 2.4.1.227 | AAFOLC_03470 | -
Ethanolamine ammonia-lyase | Ethanolamine => Acetaldehyde + Ammonium | cytosol | 4.3.1.7 | AAFOLC_13540 or AAFOLC_18500 or (AAFOLC_13535 and AAFOLC_13540) | -
Fatty-acid-CoA ligase (decanoate transport via vectoral Co-A coupling) | ATP [cytosol] + CoA [cytosol] + Decanoate (n-C10:0) [periplasm] + H+ [periplasm] => AMP [cytosol] + Decanoyl-CoA (n-C10:0CoA) [cytosol] + H+ [cytosol] + Diphosphate [cytosol] | several | - | AAFOLC_02280 or AAFOLC_04705 or AAFOLC_17875 or AAFOLC_20940 | -
Fatty-acid-CoA thioesterase (decanoate) | Decanoyl-CoA (n-C10:0CoA) + H2O => CoA + Decanoate (n-C10:0) + H+ | cytosol | 3.1.2.2 | AAFOLC_00890 | -
Fatty-acid-CoA ligase (dodecanoate transport via vectoral Co-A coupling) | ATP [cytosol] + CoA [cytosol] + Dodecanoate (n-C12:0) [periplasm] + H+ [periplasm] => AMP [cytosol] + Dodecanoyl-CoA (n-C12:0CoA) [cytosol] + H+ [cytosol] + Diphosphate [cytosol] | several | - | AAFOLC_02280 or AAFOLC_04705 or AAFOLC_17875 or AAFOLC_20940 | -
Fatty-acid-CoA thioesterase (dodecanoate) | Dodecanoyl-CoA (n-C12:0CoA) + H2O => CoA + Dodecanoate (n-C12:0) + H+ | cytosol | 3.1.2.2 | AAFOLC_00890 | -
Fatty-acid-CoA ligase (tetradecanoate transport via vectoral Co-A coupling) | ATP [cytosol] + CoA [cytosol] + H+ [periplasm] + Tetradecanoate (n-C14:0) [periplasm] => AMP [cytosol] + H+ [cytosol] + Diphosphate [cytosol] + Tetradecanoyl-CoA (n-C14:0CoA) [cytosol] | several | - | AAFOLC_02280 or AAFOLC_04705 or AAFOLC_17875 or AAFOLC_20940 | -
Fatty-acid-CoA thioesterase (tetradecanoate) | H2O + Tetradecanoyl-CoA (n-C14:0CoA) => CoA + H+ + Tetradecanoate (n-C14:0) | cytosol | 3.1.2.2 | AAFOLC_00890 | -
Fatty-acid-CoA ligase (tetradecenoate transport via vectoral Co-A coupling) | ATP [cytosol] + CoA [cytosol] + H+ [periplasm] + Tetradecenoate (n-C14:1) [periplasm] => AMP [cytosol] + H+ [cytosol] + Diphosphate [cytosol] + Tetradecenoyl-CoA (n-C14:1CoA) [cytosol] | several | - | AAFOLC_02280 or AAFOLC_04705 or AAFOLC_17875 or AAFOLC_20940 | -
Fatty-acid-CoA thioesterase (tetradecenoate) | H2O + Tetradecenoyl-CoA (n-C14:1CoA) => CoA + H+ + Tetradecenoate (n-C14:1) | cytosol | - | AAFOLC_00890 | -
Fatty-acid-CoA ligase (hexadecanoate transport via vectoral Co-A coupling) | ATP [cytosol] + CoA [cytosol] + H+ [periplasm] + Hexadecanoate (n-C16:0) [periplasm] => AMP [cytosol] + H+ [cytosol] + Palmitoyl-CoA (n-C16:0CoA) [cytosol] + Diphosphate [cytosol] | several | - | AAFOLC_02280 or AAFOLC_04705 or AAFOLC_17875 or AAFOLC_20940 | -
Fatty-acid-CoA thioesterase (hexadecanoate) | H2O + Palmitoyl-CoA (n-C16:0CoA) => CoA + H+ + Hexadecanoate (n-C16:0) | cytosol | 3.1.2.2, 3.1.2.22 | AAFOLC_00890 | -
Fatty-acid-CoA ligase (hexadecenoate transport via vectoral Co-A coupling) | ATP [cytosol] + CoA [cytosol] + H+ [periplasm] + Hexadecenoate (n-C16:1) [periplasm] => AMP [cytosol] + H+ [cytosol] + Hexadecenoyl-CoA (n-C16:1CoA) [cytosol] + Diphosphate [cytosol] | several | - | AAFOLC_02280 or AAFOLC_04705 or AAFOLC_17875 or AAFOLC_20940 | -
Fatty-acid-CoA thioesterase (hexadecenoate) | H2O + Hexadecenoyl-CoA (n-C16:1CoA) => CoA + H+ + Hexadecenoate (n-C16:1) | cytosol | - | AAFOLC_00890 | -
Fatty-acid-CoA ligase (octadecanoate transport via vectoral Co-A coupling) | ATP [cytosol] + CoA [cytosol] + H+ [periplasm] + Octadecanoate (n-C18:0) [periplasm] => AMP [cytosol] + H+ [cytosol] + Diphosphate [cytosol] + Stearoyl-CoA (n-C18:0CoA) [cytosol] | several | - | AAFOLC_02280 or AAFOLC_04705 or AAFOLC_17875 or AAFOLC_20940 | -
Fatty-acid-CoA thioesterase (octadecanoate) | H2O + Stearoyl-CoA (n-C18:0CoA) => CoA + H+ + Octadecanoate (n-C18:0) | cytosol | 3.1.2.2 | AAFOLC_00890 | -
Fatty-acid-CoA ligase (octadecenoate transport via vectoral Co-A coupling) | ATP [cytosol] + CoA [cytosol] + H+ [periplasm] + Octadecenoate (n-C18:1) [periplasm] => AMP [cytosol] + H+ [cytosol] + Octadecenoyl-CoA (n-C18:1CoA) [cytosol] + Diphosphate [cytosol] | several | - | AAFOLC_02280 or AAFOLC_04705 or AAFOLC_17875 or AAFOLC_20940 | -
Fatty-acid-CoA thioesterase (octadecenoate) | H2O + Octadecenoyl-CoA (n-C18:1CoA) => CoA + H+ + Octadecenoate (n-C18:1) | cytosol | - | AAFOLC_00890 | -
Fatty-acid-CoA ligase (hexanoate transport via vectoral Co-A coupling) | ATP [cytosol] + CoA [cytosol] + H+ [periplasm] + Hexanoate (n-C6:0) [periplasm] => AMP [cytosol] + H+ [cytosol] + Hexanoyl-CoA (n-C6:0CoA) [cytosol] + Diphosphate [cytosol] | several | - | AAFOLC_02280 or AAFOLC_04705 or AAFOLC_17875 or AAFOLC_20940 | -
Fatty-acid-CoA thioesterase (hexanoate) | H2O + Hexanoyl-CoA (n-C6:0CoA) => CoA + H+ + Hexanoate (n-C6:0) | cytosol | - | AAFOLC_00890 | -
Fatty-acid-CoA ligase (octanoate transport via vectoral Co-A coupling) | ATP [cytosol] + CoA [cytosol] + H+ [periplasm] + Octanoate (n-C8:0) [periplasm] => AMP [cytosol] + H+ [cytosol] + Octanoyl-CoA (n-C8:0CoA) [cytosol] + Diphosphate [cytosol] | several | - | AAFOLC_02280 or AAFOLC_04705 or AAFOLC_17875 or AAFOLC_20940 | -
Fatty-acid-CoA thioesterase (octanoate) | H2O + Octanoyl-CoA (n-C8:0CoA) => CoA + H+ + Octanoate (n-C8:0) | cytosol | - | AAFOLC_00890 | -
Glucosamine-1-phosphate N-acetyltransferase | Acetyl-CoA + D-Glucosamine 1-phosphate => N-Acetyl-D-glucosamine 1-phosphate + CoA + H+ | cytosol | 2.3.1.157, 2.3.1.4 | AAFOLC_15715 | -
UDP-N-acetylglucosamine diphosphorylase | N-Acetyl-D-glucosamine 1-phosphate + H+ + UTP => Diphosphate + UDP-N-acetyl-D-glucosamine | cytosol | 2.7.7.23 | AAFOLC_15715 | -
UDP-N-acetylglucosamine 1-carboxyvinyltransferase | Phosphoenolpyruvate + UDP-N-acetyl-D-glucosamine => Phosphate + UDP-N-acetyl-3-O-(1-carboxyvinyl)-D-glucosamine | cytosol | 2.5.1.7 | AAFOLC_07585 | -
UDP-N-acetylenolpyruvoylglucosamine reductase | H+ + NADPH + UDP-N-acetyl-3-O-(1-carboxyvinyl)-D-glucosamine => NADP+ + UDP-N-acetylmuramate | cytosol | 1.3.1.98 | AAFOLC_04110 or AAFOLC_22455 | -
UDP-N-acetylmuramoyl-L-alanine synthetase | L-Alanine + ATP + UDP-N-acetylmuramate => ADP + H+ + Phosphate + UDP-N-acetylmuramoyl-L-alanine | cytosol | 6.3.2.8 | AAFOLC_03475 | -
UDP-N-acetylmuramoyl-L-alanyl-D-glutamate synthetase | ATP + D-Glutamate + UDP-N-acetylmuramoyl-L-alanine => ADP + H+ + Phosphate + UDP-N-acetylmuramoyl-L-alanyl-D-glutamate | cytosol | 6.3.2.9 | AAFOLC_02715 | -
UDP-N-acetylmuramoyl-L-alanyl-D-glutamyl-meso-2,6-diaminopimelate synthetase | Meso-2,6-Diaminoheptanedioate + ATP + UDP-N-acetylmuramoyl-L-alanyl-D-glutamate => ADP + H+ + Phosphate + UDP-N-acetylmuramoyl-L-alanyl-D-gamma-glutamyl-meso-2,6-diaminopimelate | cytosol | 6.3.2.13 | AAFOLC_02735 | -
UTP-glucose-1-phosphate uridylyltransferase (irreversible) | D-Glucose 1-phosphate + H+ + UTP => Diphosphate + UDPglucose | cytosol | 2.7.7.64, 2.7.7.9 | AAFOLC_01060 | -
Glutamine-fructose-6-phosphate transaminase | D-Fructose 6-phosphate + L-Glutamine => D-Glucosamine 6-phosphate + L-Glutamate | cytosol | 2.6.1.16 | AAFOLC_15710 | -
Phosphoglucosamine mutase | D-Glucosamine 1-phosphate <=> D-Glucosamine 6-phosphate | cytosol | 5.4.2.10 | AAFOLC_00030 or AAFOLC_22215 | -
Glutamate racemase | D-Glutamate <=> L-Glutamate | cytosol | 5.1.1.3 | AAFOLC_16040 | -
Myo-inositol 1-phosphatase | H2O + 1D-myo-Inositol 1-phosphate => Myo-Inositol + Phosphate | cytosol | 3.1.3.25 | AAFOLC_05530 or AAFOLC_09490 | -
Undecaprenyl-diphosphatase | H2O + Undecaprenyl diphosphate => H+ + Phosphate + Undecaprenyl phosphate | cytosol | - | AAFOLC_03190 | -
GDP-mannose phyrophosphatase | GDP-D-mannose + H2O => GMP + 2 H+ + D-Mannose 1-phosphate | cytosol | 3.6.1.-, 3.6.1.21 | - | -
Mannose-1-phosphate guanylyltransferase (GDP) | GDP + H+ + D-Mannose 1-phosphate => GDP-D-mannose + Phosphate | cytosol | 2.7.7.22 | AAFOLC_16495 | -